1496.17442.PATRIC.KEGGprot.bhi (csbl/cdifficile_diet_interactions): Toluene degradation
Organism: an organism or community that the file does not name
5 reactions and 3 genes.
The model file names no subsystems; reactions are grouped by the subsystem or pathway that their identifiers have in BiGG, VMH, KEGG or MetaCyc, so a group may be only a fragment of its pathway.
The model names genes by KEGG entries, such as lgl:AO203_08880. These are probably homologs, not this organism's own genes.

1. Dienelactone Hydrolase, EC 3.1.1.45
   2-Chloro-5-methyl-cis-dienelactone + H2O ⇌ 2-Chloro-5-methylmaleylacetate + H+  (cytosol)
   Genes: lgl:AO203_08880 or pla:Plav_2252

2. Dienelactone Hydrolase, EC 3.1.1.45
   3-Chloro-2-methylmaleylacetate + H+ → 3-Chloro-2-methyldienelactone + H2O  (cytosol)
   Genes: lgl:AO203_08880 or pla:Plav_2252

3. 4-Methylmuconolactone lyase (decyclizing), EC 5.5.1.1, 5.5.1.7
   4-Methylmuconolactone → H+ + 3-Methyl-cis,cis-muconate  (cytosol)
   Genes: far:ABE41_002780

4. muconate cycloisomerase, EC 5.5.1.1
   3-Methyl-cis,cis-muconate + H+ ⇌ 3-Methylmuconolactone  (cytosol)
   Genes: far:ABE41_002780

5. 4-hydroxybenzaldehyde:NAD+ oxidoreductase, EC 1.2.1.28, 1.2.1.64
   p-Hydroxybenzaldehyde + H2O + NAD ⇌ NADH + 2 H+ + 4-Hydroxybenzoate  (cytosol)